One subsystem of iSFxv_1172 (pascalaldo/bigg_models_data), a genome-scale metabolic model of an organism or community that the file does not name: 287 reactions and 6 genes (part 1 of 2).
The model file names no subsystems; reactions are grouped by the subsystem or pathway that their identifiers have in BiGG, VMH, KEGG or MetaCyc, so a group may be only a fragment of its pathway.

1. (R)-Propane-1,2-diol transport via diffusion (extracellular to periplasm)
   (R)-Propane-1,2-diol [extracellular space] ⇌ (R)-Propane-1,2-diol [periplasm]
   Genes: SFxv_0306 or SFxv_1001 or SFxv_2039 or SFxv_2535

2. (S)-Propane-1,2-diol transport via diffusion (extracellular to periplasm)
   (S)-Propane-1,2-diol [extracellular space] ⇌ (S)-Propane-1,2-diol [periplasm]
   Genes: SFxv_0306 or SFxv_1001 or SFxv_2039 or SFxv_2535

3. 23cAMP transport via diffusion (extracellular to periplasm)
   2',3'-Cyclic AMP [extracellular space] ⇌ 2',3'-Cyclic AMP [periplasm]
   Genes: SFxv_0306 or SFxv_1001 or SFxv_2039 or SFxv_2535

4. 23cCMP transport via diffusion (extracellular to periplasm)
   2',3'-Cyclic CMP [extracellular space] ⇌ 2',3'-Cyclic CMP [periplasm]
   Genes: SFxv_0306 or SFxv_1001 or SFxv_2039 or SFxv_2535

5. 23cGMP transport via diffusion (extracellular to periplasm)
   2',3'-Cyclic GMP [extracellular space] ⇌ 2',3'-Cyclic GMP [periplasm]
   Genes: SFxv_0306 or SFxv_1001 or SFxv_2039 or SFxv_2535

6. 23cUMP transport via diffusion (extracellular to periplasm)
   2',3'-Cyclic UMP [extracellular space] ⇌ 2',3'-Cyclic UMP [periplasm]
   Genes: SFxv_0306 or SFxv_1001 or SFxv_2039 or SFxv_2535

7. 2,3-diaminopropionate transport via diffusion
   2,3-diaminopropionate [extracellular space] ⇌ 2,3-diaminopropionate [periplasm]
   Genes: SFxv_0306 or SFxv_1001 or SFxv_2039 or SFxv_2535

8. meso-2,6-Diaminoheptanedioate transport via diffusion (extracellular to periplasm)
   meso-2,6-Diaminoheptanedioate [extracellular space] ⇌ meso-2,6-Diaminoheptanedioate [periplasm]
   Genes: SFxv_0306 or SFxv_1001 or SFxv_2039 or SFxv_2535

9. dihydroxyphenylacetaldehyde transport via diffusion (extracellular to periplasm)
   3,4-Dihydroxyphenylacetaldehyde [extracellular space] ⇌ 3,4-Dihydroxyphenylacetaldehyde [periplasm]
   Genes: SFxv_0306 or SFxv_1001 or SFxv_2039 or SFxv_2535

10. 3AMP transport via diffusion (extracellular to periplasm)
   3'-AMP [extracellular space] ⇌ 3'-AMP [periplasm]
   Genes: SFxv_0306 or SFxv_1001 or SFxv_2039 or SFxv_2535

11. 3CMP transport via diffusion (extracellular to periplasm)
   3'-cmp [extracellular space] ⇌ 3'-cmp [periplasm]
   Genes: SFxv_0306 or SFxv_1001 or SFxv_2039 or SFxv_2535

12. 3GMP transport via diffusion (extracellular to periplasm)
   3'-GMP [extracellular space] ⇌ 3'-GMP [periplasm]
   Genes: SFxv_1001 or SFxv_2039 or SFxv_2535 or SFxv_0306

13. 3-hydroxypropionate transport via diffusion (extracellular to periplasm)
   3-Hydroxypropanoate [extracellular space] ⇌ 3-Hydroxypropanoate [periplasm]
   Genes: SFxv_2039 or SFxv_1001 or SFxv_2535 or SFxv_0306

14. LalaDgluMdap (tripeptide) transport via diffusion (extracellular to periplasm)
   L-alanine-D-glutamate-meso-2,6-diaminoheptanedioate [extracellular space] ⇌ L-alanine-D-glutamate-meso-2,6-diaminoheptanedioate [periplasm]
   Genes: SFxv_0306 or SFxv_1001 or SFxv_2039 or SFxv_2535

15. 3UMP transport via diffusion (extracellular to periplasm)
   3'-UMP [extracellular space] ⇌ 3'-UMP [periplasm]
   Genes: SFxv_0306 or SFxv_1001 or SFxv_2039 or SFxv_2535

16. 4-hydroxyphenylacetaldehyde transport via diffusion (extracellular to periplasm)
   4-Hydroxyphenylacetaldehyde [extracellular space] ⇌ 4-Hydroxyphenylacetaldehyde [periplasm]
   Genes: SFxv_0306 or SFxv_1001 or SFxv_2039 or SFxv_2535

17. LalaDgluMdapDala (pentapeptide) transport via diffusion (extracellular to periplasm)
   L-alanine-D-glutamate-meso-2,6-diaminoheptanedioate-D-alanine [extracellular space] ⇌ L-alanine-D-glutamate-meso-2,6-diaminoheptanedioate-D-alanine [periplasm]
   Genes: SFxv_0306 or SFxv_1001 or SFxv_2039 or SFxv_2535

18. 5-Dehydro-D-gluconate transport via diffusion (extracellular to periplasm)
   5-Dehydro-D-gluconate [extracellular space] ⇌ 5-Dehydro-D-gluconate [periplasm]
   Genes: SFxv_0306 or SFxv_1001 or SFxv_2535 or SFxv_2039

19. 5-Methylthio-D-ribose transport via proton diffusion (extracellular to periplasm)
   5-Methylthio-D-ribose [extracellular space] ⇌ 5-Methylthio-D-ribose [periplasm]
   Genes: SFxv_2039 or SFxv_1001 or SFxv_2535 or SFxv_0306

20. 4-aminobutyrate transport via diffusion (extracellular to periplasm)
   4-Aminobutanoate [extracellular space] ⇌ 4-Aminobutanoate [periplasm]
   Genes: SFxv_0306 or SFxv_1001 or SFxv_2039 or SFxv_2535

21. acetoacetate transport via diffusion (extracellular to periplasm)
   Acetoacetate [extracellular space] ⇌ Acetoacetate [periplasm]
   Genes: SFxv_0306 or SFxv_1001 or SFxv_2039 or SFxv_2535

22. acetaldehyde transport via diffusion (extracellular to periplasm)
   Acetaldehyde [extracellular space] ⇌ Acetaldehyde [periplasm]
   Genes: SFxv_0306 or SFxv_1001 or SFxv_2039 or SFxv_2535

23. N-acetyl-D-galactosamine 1-phosphate transport via diffusion (extracellular to periplasm)
   N-Acetyl-D-galactosamine 1-phosphate [extracellular space] ⇌ N-Acetyl-D-galactosamine 1-phosphate [periplasm]
   Genes: SFxv_0306 or SFxv_1001 or SFxv_2039 or SFxv_2535

24. N-acetyl-D-galactosamine transport via diffusion (extracellular to periplasm)
   N-Acetyl-D-galactosamine [extracellular space] ⇌ N-Acetyl-D-galactosamine [periplasm]
   Genes: SFxv_0306 or SFxv_1001 or SFxv_2039 or SFxv_2535

25. N-acetyl-D-glucosamine 1-phosphate transport via diffusion (extracellular to periplasm)
   N-Acetyl-D-glucosamine 1-phosphate [extracellular space] ⇌ N-Acetyl-D-glucosamine 1-phosphate [periplasm]
   Genes: SFxv_0306 or SFxv_1001 or SFxv_2039 or SFxv_2535

26. N-Acetyl-D-glucosamine transport via diffusion (extracellular to periplasm)
   N-Acetyl-D-glucosamine [extracellular space] ⇌ N-Acetyl-D-glucosamine [periplasm]
   Genes: SFxv_0306 or SFxv_1001 or SFxv_2039 or SFxv_2535

27. N-acetyl-D-mannosamine transport via diffusion (extracellular to periplasm)
   N-Acetyl-D-mannosamine [extracellular space] ⇌ N-Acetyl-D-mannosamine [periplasm]
   Genes: SFxv_0306 or SFxv_1001 or SFxv_2039 or SFxv_2535

28. N-acetylmuramate transport via diffusion (extracellular to periplasm)
   N-Acetylmuramate [extracellular space] → N-Acetylmuramate [periplasm]
   Genes: SFxv_0306 or SFxv_1001 or SFxv_2039 or SFxv_2535

29. O-Acetyl-L-serine transport via diffusion (extracellular to periplasm)
   O-Acetyl-L-serine [extracellular space] ⇌ O-Acetyl-L-serine [periplasm]
   Genes: SFxv_2039 or SFxv_2535 or SFxv_0306 or SFxv_1001

30. Acetate transport via diffusion (extracellular to periplasm)
   Acetate [extracellular space] ⇌ Acetate [periplasm]
   Genes: SFxv_0306 or SFxv_1001 or SFxv_2039 or SFxv_2535

31. adenine transport via diffusion (extracellular to periplasm)
   Adenine [extracellular space] ⇌ Adenine [periplasm]
   Genes: SFxv_0306 or SFxv_1001 or SFxv_2039 or SFxv_2535

32. agmatine transport via diffusion (extracellular to periplasm)
   Agmatine [extracellular space] ⇌ Agmatine [periplasm]
   Genes: SFxv_0306 or SFxv_1001 or SFxv_2039 or SFxv_2535

33. alpha-ketoglutarate transport via diffusion (extracellular to periplasm)
   2-Oxoglutarate [extracellular space] ⇌ 2-Oxoglutarate [periplasm]
   Genes: SFxv_0306 or SFxv_1001 or SFxv_2039 or SFxv_2535

34. D-alanyl-D-alanine (DalaDala) transport via diffusion (extracellular to periplasm)
   D-Alanyl-D-alanine [extracellular space] ⇌ D-Alanyl-D-alanine [periplasm]
   Genes: SFxv_0306 or SFxv_1001 or SFxv_2039 or SFxv_2535

35. L-alanine transport via diffusion (extracellular to periplasm)
   L-Alanine [extracellular space] ⇌ L-Alanine [periplasm]
   Genes: SFxv_0306 or SFxv_1001 or SFxv_2039 or SFxv_2535

36. allantoin transport via diffusion (extracellular to periplasm)
   Allantoin [extracellular space] ⇌ Allantoin [periplasm]
   Genes: SFxv_0306 or SFxv_1001 or SFxv_2039 or SFxv_2535

37. Allose transport via diffusion (extracellular to periplasm)
   D-Allose [extracellular space] ⇌ D-Allose [periplasm]
   Genes: SFxv_0306 or SFxv_1001 or SFxv_2039 or SFxv_2535

38. AMP transport via diffusion (extracellular to periplasm)
   AMP [extracellular space] ⇌ AMP [periplasm]
   Genes: SFxv_2535 or SFxv_1001 or SFxv_2039 or SFxv_0306

39. GlcNAc-anhMurNAc transport via diffusion (extracellular to periplasm)
   N-Acetyl-D-glucosamine(anhydrous)N-Acetylmuramic acid [extracellular space] ⇌ N-Acetyl-D-glucosamine(anhydrous)N-Acetylmuramic acid [periplasm]
   Genes: SFxv_0306 or SFxv_1001 or SFxv_2039 or SFxv_2535

40. arbutin transport via diffusion (extracellular to periplasm)
   Arbutin [extracellular space] → Arbutin [periplasm]
   Genes: SFxv_2535 or SFxv_2039 or SFxv_0306 or SFxv_1001

41. L-arabinose transport via diffusion (extracellular to periplasm)
   L-Arabinose [extracellular space] ⇌ L-Arabinose [periplasm]
   Genes: SFxv_0306 or SFxv_1001 or SFxv_2039 or SFxv_2535

42. L-arginine transport via diffusion (extracellular to periplasm)
   L-Arginine [extracellular space] ⇌ L-Arginine [periplasm]
   Genes: SFxv_0306 or SFxv_1001 or SFxv_2039 or SFxv_2535

43. L-ascorbate transport via diffusion (extracellular to periplasm)
   L-Ascorbate [extracellular space] ⇌ L-Ascorbate [periplasm]
   Genes: SFxv_0306 or SFxv_1001 or SFxv_2039 or SFxv_2535

44. L-asparagine transport via diffusion (extracellular to periplasm)
   L-Asparagine [extracellular space] ⇌ L-Asparagine [periplasm]
   Genes: SFxv_0306 or SFxv_1001 or SFxv_2039 or SFxv_2535

45. arsenite transport via diffusion (extracellular to periplasm)
   arsenite [extracellular space] ⇌ arsenite [periplasm]
   Genes: SFxv_0306 or SFxv_1001 or SFxv_2039 or SFxv_2535

46. L-aspartate transport via diffusion (extracellular to periplasm)
   L-Aspartate [extracellular space] ⇌ L-Aspartate [periplasm]
   Genes: SFxv_0306 or SFxv_1001 or SFxv_2039 or SFxv_2535

47. beta-alanine transport via diffusion (extracellular to periplasm)
   beta-Alanine [extracellular space] ⇌ beta-Alanine [periplasm]
   Genes: SFxv_0306 or SFxv_1001 or SFxv_2039 or SFxv_2535

48. Biotin transport via diffusion (extracellular to periplasm)
   Biotin [extracellular space] ⇌ Biotin [periplasm]
   Genes: SFxv_2535 or SFxv_2039 or SFxv_0306 or SFxv_1001

49. butanesulfonate transport via diffusion (extracellular to periplasm)
   butanesulfonate [extracellular space] ⇌ butanesulfonate [periplasm]
   Genes: SFxv_0306 or SFxv_1001 or SFxv_2039 or SFxv_2535

50. Butyrate transport via diffusion (extracellular to periplasm)
   Butyrate (n-C4:0) [extracellular space] ⇌ Butyrate (n-C4:0) [periplasm]
   Genes: SFxv_0306 or SFxv_1001 or SFxv_2039 or SFxv_2535

51. calcium (Ca+2) transport via diffusion (extracellular to periplasm), EC 3.6.3.8
   Calcium [extracellular space] ⇌ Calcium [periplasm]
   Genes: SFxv_0306 or SFxv_1001 or SFxv_2039 or SFxv_2535

52. cadmium (Cd+2) transport via diffusion (extracellular to periplasm)
   Cadmium [extracellular space] ⇌ Cadmium [periplasm]
   Genes: SFxv_0306 or SFxv_1001 or SFxv_2039 or SFxv_2535

53. L-Cysteinylglycine transport via diffusion (extracellular to periplasm)
   Cys-Gly [extracellular space] ⇌ Cys-Gly [periplasm]
   Genes: SFxv_0306 or SFxv_1001 or SFxv_2039 or SFxv_2535

54. choline transport via diffusion (extracellular to periplasm)
   Choline [extracellular space] ⇌ Choline [periplasm]
   Genes: SFxv_0306 or SFxv_1001 or SFxv_2039 or SFxv_2535

55. chitobiose transport via diffusion (extracellular to periplasm)
   N,N'-diacetylchitobiose [extracellular space] ⇌ N,N'-diacetylchitobiose [periplasm]
   Genes: SFxv_2535 or SFxv_1001 or SFxv_2039 or SFxv_0306

56. citrate transport via diffusion (extracellular to periplasm)
   Citrate [extracellular space] ⇌ Citrate [periplasm]
   Genes: SFxv_0306 or SFxv_1001 or SFxv_2039 or SFxv_2535

57. chloride (Cl-1) transport via diffusion (extracellular to periplasm)
   Chloride [extracellular space] ⇌ Chloride [periplasm]
   Genes: SFxv_0306 or SFxv_1001 or SFxv_2039 or SFxv_2535

58. CMP transport via diffusion (extracellular to periplasm)
   CMP [extracellular space] ⇌ CMP [periplasm]
   Genes: SFxv_0306 or SFxv_1001 or SFxv_2039 or SFxv_2535

59. Chloramphenicol transport via diffusion (extracellular to periplasm)
   Chloramphenicol [extracellular space] ⇌ Chloramphenicol [periplasm]
   Genes: SFxv_2039 or SFxv_2535 or SFxv_1001 or SFxv_0306

60. CO2 transport via diffusion (extracellular to periplasm)
   CO2 [extracellular space] ⇌ CO2 [periplasm]
   Genes: SFxv_0306 or SFxv_1001 or SFxv_2039 or SFxv_2535

61. cobalt (Co+2) transport via diffusion (extracellular to periplasm)
   Co2+ [extracellular space] ⇌ Co2+ [periplasm]
   Genes: SFxv_0306 or SFxv_1001 or SFxv_2039 or SFxv_2535

62. D-carnitine transport via diffusion (extracellular to periplasm)
   D-Carnitine [extracellular space] ⇌ D-Carnitine [periplasm]
   Genes: SFxv_2039 or SFxv_2535 or SFxv_1001 or SFxv_0306

63. L-carnitine transport via diffusion (extracellular to periplasm)
   L-Carnitine [extracellular space] ⇌ L-Carnitine [periplasm]
   Genes: SFxv_0306 or SFxv_1001 or SFxv_2039 or SFxv_2535

64. cytosine transport via diffusion (extracellular to periplasm)
   Cytosine [extracellular space] ⇌ Cytosine [periplasm]
   Genes: SFxv_0306 or SFxv_1001 or SFxv_2039 or SFxv_2535

65. copper (Cu+2) transport via diffusion (extracellular to periplasm)
   Cu2+ [extracellular space] ⇌ Cu2+ [periplasm]
   Genes: SFxv_2535 or SFxv_0306 or SFxv_1001 or SFxv_2039

66. copper (Cu+1) transport via diffusion (extracellular to periplasm)
   Cu+ [extracellular space] ⇌ Cu+ [periplasm]
   Genes: SFxv_0306 or SFxv_1001 or SFxv_2039 or SFxv_2535

67. Cyanide transport via diffusion (extracellular to periplasm)
   Hydrogen cyanide [extracellular space] ⇌ Hydrogen cyanide [periplasm]
   Genes: SFxv_0306 or SFxv_1001 or SFxv_2039 or SFxv_2535

68. Cyanate transport via diffusion (extracellular to periplasm)
   Cyanate [extracellular space] ⇌ Cyanate [periplasm]
   Genes: SFxv_0306 or SFxv_1001 or SFxv_2039 or SFxv_2535

69. D-cysteine transport via diffusion (extracellular to periplasm)
   D-Cysteine [extracellular space] ⇌ D-Cysteine [periplasm]
   Genes: SFxv_0306 or SFxv_1001 or SFxv_2039 or SFxv_2535

70. L-cysteine transport via diffusion (extracellular to periplasm)
   L-Cysteine [extracellular space] ⇌ L-Cysteine [periplasm]
   Genes: SFxv_0306 or SFxv_1001 or SFxv_2039 or SFxv_2535

71. cytidine transport via diffusion (extracellular to periplasm)
   Cytidine [extracellular space] ⇌ Cytidine [periplasm]
   Genes: SFxv_0306 or SFxv_1001 or SFxv_2039 or SFxv_2535

72. D-Alanine transport via diffusion (extracellular to periplasm)
   D-Alanine [extracellular space] ⇌ D-Alanine [periplasm]
   Genes: SFxv_0306 or SFxv_1001 or SFxv_2039 or SFxv_2535

73. dAMP transport via diffusion (extracellular to periplasm)
   dAMP [extracellular space] ⇌ dAMP [periplasm]
   Genes: SFxv_0306 or SFxv_1001 or SFxv_2039 or SFxv_2535

74. 1,5-Diaminopentane transport via diffusion (extracellular to periplasm)
   1,5-Diaminopentane [extracellular space] ⇌ 1,5-Diaminopentane [periplasm]
   Genes: SFxv_0306 or SFxv_1001 or SFxv_2039 or SFxv_2535

75. Decanoate transport via diffusion (extracellular to periplasm)
   Decanoate (n-C10:0) [extracellular space] ⇌ Decanoate (n-C10:0) [periplasm]
   Genes: SFxv_0306 or SFxv_1001 or SFxv_2039 or SFxv_2535

76. dCMP transport via diffusion (extracellular to periplasm)
   dCMP [extracellular space] ⇌ dCMP [periplasm]
   Genes: SFxv_0306 or SFxv_1001 or SFxv_2039 or SFxv_2535

77. 2-dehydro-3-deoxy-D-gluconate transport via diffusion (extracellular to periplasm)
   2-Dehydro-3-deoxy-D-gluconate [extracellular space] ⇌ 2-Dehydro-3-deoxy-D-gluconate [periplasm]
   Genes: SFxv_1001 or SFxv_2039 or SFxv_2535 or SFxv_0306

78. dGMP transport via diffusion (extracellular to periplasm)
   dGMP [extracellular space] ⇌ dGMP [periplasm]
   Genes: SFxv_0306 or SFxv_1001 or SFxv_2039 or SFxv_2535

79. deoxyguanosine transport via diffusion (extracellular to periplasm)
   Deoxyguanosine [extracellular space] ⇌ Deoxyguanosine [periplasm]
   Genes: SFxv_0306 or SFxv_1001 or SFxv_2039 or SFxv_2535

80. Dihydroxyacetone transport via diffusion (extracellular to periplasm)
   Dihydroxyacetone [extracellular space] ⇌ Dihydroxyacetone [periplasm]
   Genes: SFxv_0306 or SFxv_1001 or SFxv_2039 or SFxv_2535

81. dIMP transport via diffusion (extracellular to periplasm)
   dIMP [extracellular space] ⇌ dIMP [periplasm]
   Genes: SFxv_0306 or SFxv_1001 or SFxv_2039 or SFxv_2535

82. deoxyinosine transport via diffusion (extracellular to periplasm)
   Deoxyinosine [extracellular space] ⇌ Deoxyinosine [periplasm]
   Genes: SFxv_0306 or SFxv_1001 or SFxv_2039 or SFxv_2535

83. Dimethyl sulfoxide transport via diffusion (extracellular to periplasm)
   Dimethyl sulfoxide [extracellular space] ⇌ Dimethyl sulfoxide [periplasm]
   Genes: SFxv_0306 or SFxv_1001 or SFxv_2039 or SFxv_2535

84. Dimethyl sulfide transport via diffusion (extracellular to periplasm)
   Dimethyl sulfide [extracellular space] ⇌ Dimethyl sulfide [periplasm]
   Genes: SFxv_0306 or SFxv_1001 or SFxv_2039 or SFxv_2535

85. dopamine transport via diffusion (extracellular to periplasm)
   Dopamine [extracellular space] ⇌ Dopamine [periplasm]
   Genes: SFxv_0306 or SFxv_1001 or SFxv_2039 or SFxv_2535

86. Doxorubicin transport via diffusion (extracellular to periplasm)
   doxorubicin [extracellular space] ⇌ doxorubicin [periplasm]
   Genes: SFxv_2039 or SFxv_2535 or SFxv_1001 or SFxv_0306

87. D-serine transport via diffusion (extracellular to periplasm)
   D-Serine [extracellular space] ⇌ D-Serine [periplasm]
   Genes: SFxv_0306 or SFxv_1001 or SFxv_2039 or SFxv_2535

88. dTMP transport via diffusion (extracellular to periplasm)
   dTMP [extracellular space] ⇌ dTMP [periplasm]
   Genes: SFxv_0306 or SFxv_1001 or SFxv_2039 or SFxv_2535

89. dUMP transport via diffusion (extracellular to periplasm)
   dUMP [extracellular space] ⇌ dUMP [periplasm]
   Genes: SFxv_0306 or SFxv_1001 or SFxv_2039 or SFxv_2535

90. ethanolamine transport via diffusion (extracellular)
   Ethanolamine [extracellular space] ⇌ Ethanolamine [periplasm]
   Genes: SFxv_0306 or SFxv_1001 or SFxv_2039 or SFxv_2535

91. ethanesulfonate transport via diffusion (extracellular to periplasm)
   ethanesulfonate [extracellular space] ⇌ ethanesulfonate [periplasm]
   Genes: SFxv_0306 or SFxv_1001 or SFxv_2039 or SFxv_2535

92. ethanol transport via diffusion (extracellular to periplasm)
   Ethanol [extracellular space] ⇌ Ethanol [periplasm]
   Genes: SFxv_0306 or SFxv_1001 or SFxv_2039 or SFxv_2535

93. fructose 6-phosphate transport via diffusion (extracellular to periplasm)
   D-Fructose 6-phosphate [extracellular space] ⇌ D-Fructose 6-phosphate [periplasm]
   Genes: SFxv_0306 or SFxv_1001 or SFxv_2039 or SFxv_2535

94. formaldehyde transport via diffusion (extracellular to periplasm)
   Formaldehyde [extracellular space] ⇌ Formaldehyde [periplasm]
   Genes: SFxv_0306 or SFxv_1001 or SFxv_2039 or SFxv_2535

95. iron (II) transport via diffusion (extracellular to periplasm)
   Fe2+ [extracellular space] ⇌ Fe2+ [periplasm]
   Genes: SFxv_0306 or SFxv_1001 or SFxv_2039 or SFxv_2535

96. iron (III) transport via diffusion (extracellular to periplasm)
   Fe3+ [extracellular space] ⇌ Fe3+ [periplasm]
   Genes: SFxv_0306 or SFxv_1001 or SFxv_2039 or SFxv_2535

97. formate transport via diffusion (extracellular to periplasm)
   Formate [extracellular space] ⇌ Formate [periplasm]
   Genes: SFxv_0306 or SFxv_1001 or SFxv_2039 or SFxv_2535

98. fructoselysine transporter via diffusion (extracellular)
   fructoselysine [extracellular space] ⇌ fructoselysine [periplasm]
   Genes: SFxv_0306 or SFxv_1001 or SFxv_2039 or SFxv_2535

99. D-fructuronate transport via diffusion (extracellular)
   D-Fructuronate [extracellular space] ⇌ D-Fructuronate [periplasm]
   Genes: SFxv_0306 or SFxv_1001 or SFxv_2039 or SFxv_2535

100. D-fructose transport via diffusion (extracellular to periplasm)
   D-Fructose [extracellular space] ⇌ D-Fructose [periplasm]
   Genes: SFxv_0306 or SFxv_1001 or SFxv_2039 or SFxv_2535

101. L-fucose transport via diffusion (extracellular to periplasm)
   L-Fucose [extracellular space] ⇌ L-Fucose [periplasm]
   Genes: SFxv_0306 or SFxv_1001 or SFxv_2039 or SFxv_2535

102. Fumarate transport via diffusion (extracellular to periplasm)
   Fumarate [extracellular space] ⇌ Fumarate [periplasm]
   Genes: SFxv_0306 or SFxv_1001 or SFxv_2039 or SFxv_2535

103. Fusidic acid transport via diffusion (extracellular to periplasm)
   fusidic acid [extracellular space] ⇌ fusidic acid [periplasm]
   Genes: SFxv_2039 or SFxv_2535 or SFxv_1001 or SFxv_0306

104. D-glucose 1-phosphate transport via diffusion
   D-Glucose 1-phosphate [extracellular space] ⇌ D-Glucose 1-phosphate [periplasm]
   Genes: SFxv_0306 or SFxv_1001 or SFxv_2039 or SFxv_2535

105. glycero-3-phosphocholine transport via diffusion (extracellular to periplasm)
   sn-Glycero-3-phosphocholine [extracellular space] ⇌ sn-Glycero-3-phosphocholine [periplasm]
   Genes: SFxv_0306 or SFxv_1001 or SFxv_2039 or SFxv_2535

106. glycero-3-phosphoethanolamine transport via diffusion (extracellular to periplasm)
   sn-Glycero-3-phosphoethanolamine [extracellular space] ⇌ sn-Glycero-3-phosphoethanolamine [periplasm]
   Genes: SFxv_1001 or SFxv_2039 or SFxv_2535 or SFxv_0306

107. glycerophoglycerol transport via diffusion (extracellular to periplasm)
   Glycerophosphoglycerol [extracellular space] ⇌ Glycerophosphoglycerol [periplasm]
   Genes: SFxv_0306 or SFxv_1001 or SFxv_2039 or SFxv_2535

108. glycero-3-phospho-1-inositol transport via diffusion (extracellular to periplasm)
   sn-Glycero-3-phospho-1-inositol [extracellular space] ⇌ sn-Glycero-3-phospho-1-inositol [periplasm]
   Genes: SFxv_0306 or SFxv_1001 or SFxv_2039 or SFxv_2535

109. glycerophosphserine transport via diffusion (extracellular to periplasm)
   Glycerophosphoserine [extracellular space] ⇌ Glycerophosphoserine [periplasm]
   Genes: SFxv_0306 or SFxv_1001 or SFxv_2039 or SFxv_2535

110. glucose 6-phosphate transport via diffusion (extracellular to periplasm)
   D-Glucose 6-phosphate [extracellular space] ⇌ D-Glucose 6-phosphate [periplasm]
   Genes: SFxv_0306 or SFxv_1001 or SFxv_2039 or SFxv_2535

111. D-galactose 1-phosphate transport via diffusion (extracellular to periplasm)
   alpha-D-Galactose 1-phosphate [extracellular space] ⇌ alpha-D-Galactose 1-phosphate [periplasm]
   Genes: SFxv_0306 or SFxv_1001 or SFxv_2039 or SFxv_2535

112. beta D-galactose transport via diffusion (extracellular to periplasm)
   beta D-Galactose [extracellular space] ⇌ beta D-Galactose [periplasm]
   Genes: SFxv_0306 or SFxv_1001 or SFxv_2039 or SFxv_2535

113. L-galactonate transport via diffusion (extracellular to periplasm)
   L-Galactonate [extracellular space] ⇌ L-Galactonate [periplasm]
   Genes: SFxv_2535 or SFxv_2039 or SFxv_1001 or SFxv_0306

114. D-galactonate transport via diffusion (extracellular to periplasm)
   D-Galactonate [extracellular space] ⇌ D-Galactonate [periplasm]
   Genes: SFxv_0306 or SFxv_1001 or SFxv_2039 or SFxv_2535

115. D-galactarte transport via diffusion (extracellular to periplasm)
   D-Galactarate [extracellular space] ⇌ D-Galactarate [periplasm]
   Genes: SFxv_0306 or SFxv_1001 or SFxv_2039 or SFxv_2535

116. Galactitol transport via diffusion (extracellular to periplasm)
   Galactitol [extracellular space] ⇌ Galactitol [periplasm]
   Genes: SFxv_0306 or SFxv_1001 or SFxv_2039 or SFxv_2535

117. D-galacturonate transport via diffusion (extracellular to periplasm)
   D-Galacturonate [extracellular space] ⇌ D-Galacturonate [periplasm]
   Genes: SFxv_0306 or SFxv_1001 or SFxv_2039 or SFxv_2535

118. D-galactose transport via diffusion (extracellular to periplasm)
   D-Galactose [extracellular space] ⇌ D-Galactose [periplasm]
   Genes: SFxv_0306 or SFxv_1001 or SFxv_2039 or SFxv_2535

119. D-glucosamine 6-phosphate transport via diffusion (extracellular to periplasm)
   D-Glucosamine 6-phosphate [extracellular space] ⇌ D-Glucosamine 6-phosphate [periplasm]
   Genes: SFxv_0306 or SFxv_1001 or SFxv_2039 or SFxv_2535

120. D-glucosamine transport via diffusion (extracellular to periplasm)
   D-Glucosamine [extracellular space] ⇌ D-Glucosamine [periplasm]
   Genes: SFxv_0306 or SFxv_1001 or SFxv_2039 or SFxv_2535

121. gamma-butyrobetaine transport via diffusion (extracellular to periplasm)
   gamma-butyrobetaine [extracellular space] ⇌ gamma-butyrobetaine [periplasm]
   Genes: SFxv_0306 or SFxv_1001 or SFxv_2039 or SFxv_2535

122. GDP transport via diffusion (extracellular to periplasm)
   GDP [extracellular space] ⇌ GDP [periplasm]
   Genes: SFxv_2039 or SFxv_2535 or SFxv_1001 or SFxv_0306

123. D-gluconate transport via diffusion (extracellular to periplasm)
   D-Gluconate [extracellular space] ⇌ D-Gluconate [periplasm]
   Genes: SFxv_0306 or SFxv_1001 or SFxv_2039 or SFxv_2535

124. D-glucarate transport via diffusion (extracellular to periplasm)
   D-Glucarate [extracellular space] ⇌ D-Glucarate [periplasm]
   Genes: SFxv_0306 or SFxv_1001 or SFxv_2039 or SFxv_2535

125. D-glucuronate 1-phosphate transport via diffusion (extracellular to periplasm)
   D-Glucuronate 1-phosphate [extracellular space] ⇌ D-Glucuronate 1-phosphate [periplasm]
   Genes: SFxv_0306 or SFxv_1001 or SFxv_2039 or SFxv_2535

126. D-glucuronat transport via diffusion (extracellular to periplasm)
   D-Glucuronate [extracellular space] ⇌ D-Glucuronate [periplasm]
   Genes: SFxv_0306 or SFxv_1001 or SFxv_2039 or SFxv_2535

127. glucose transport via diffusion (extracellular to periplasm)
   D-Glucose [extracellular space] ⇌ D-Glucose [periplasm]
   Genes: SFxv_0306 or SFxv_1001 or SFxv_2039 or SFxv_2535

128. L-glutamine transport via diffusion (extracellular to periplasm)
   L-Glutamine [extracellular space] ⇌ L-Glutamine [periplasm]
   Genes: SFxv_0306 or SFxv_1001 or SFxv_2039 or SFxv_2535

129. L-glutamate transport via diffusion (extracellular to periplasm)
   L-Glutamate [extracellular space] ⇌ L-Glutamate [periplasm]
   Genes: SFxv_0306 or SFxv_1001 or SFxv_2039 or SFxv_2535

130. Glyceraldehyde transport via diffusion (extracellular to periplasm)
   D-Glyceraldehyde [extracellular space] ⇌ D-Glyceraldehyde [periplasm]
   Genes: SFxv_0306 or SFxv_1001 or SFxv_2039 or SFxv_2535

131. Glycine betaine transport via diffusion (extracellular to periplasm)
   Glycine betaine [extracellular space] ⇌ Glycine betaine [periplasm]
   Genes: SFxv_0306 or SFxv_1001 or SFxv_2039 or SFxv_2535

132. Glycerol-2-phosphate transport via diffusion (extracellular to periplasm)
   Glycerol 2-phosphate [extracellular space] ⇌ Glycerol 2-phosphate [periplasm]
   Genes: SFxv_2535 or SFxv_0306 or SFxv_1001 or SFxv_2039

133. Glycerol-3-phosphate transport via diffusion (extracellular to periplasm)
   Glycerol 3-phosphate [extracellular space] ⇌ Glycerol 3-phosphate [periplasm]
   Genes: SFxv_0306 or SFxv_1001 or SFxv_2039 or SFxv_2535

134. D-glycerate transport via diffusion (extracellular to periplasm)
   (R)-Glycerate [extracellular space] ⇌ (R)-Glycerate [periplasm]
   Genes: SFxv_0306 or SFxv_1001 or SFxv_2039 or SFxv_2535

135. glycolate transport via diffusion (extracellular to periplasm)
   Glycolate [extracellular space] ⇌ Glycolate [periplasm]
   Genes: SFxv_0306 or SFxv_1001 or SFxv_2039 or SFxv_2535

136. glycerol transport via diffusion (extracellular to periplasm)
   Glycerol [extracellular space] ⇌ Glycerol [periplasm]
   Genes: SFxv_0306 or SFxv_1001 or SFxv_2039 or SFxv_2535

137. Glycine transport via diffusion (extracellular to periplasm)
   Glycine [extracellular space] ⇌ Glycine [periplasm]
   Genes: SFxv_0306 or SFxv_1001 or SFxv_2039 or SFxv_2535

138. GMP transport via diffusion (extracellular to periplasm)
   GMP [extracellular space] ⇌ GMP [periplasm]
   Genes: SFxv_2039 or SFxv_2535 or SFxv_0306 or SFxv_1001

139. guanosine transport via diffusion (extracellular to periplasm)
   Guanosine [extracellular space] ⇌ Guanosine [periplasm]
   Genes: SFxv_0306 or SFxv_1001 or SFxv_2039 or SFxv_2535

140. glutathione (ox) transport via diffusion (extracellular to periplasm)
   Oxidized glutathione [extracellular space] ⇌ Oxidized glutathione [periplasm]
   Genes: SFxv_0306 or SFxv_1001 or SFxv_2039 or SFxv_2535

141. glutathione transport via diffusion (extracellular to periplasm)
   Reduced glutathione [extracellular space] ⇌ Reduced glutathione [periplasm]
   Genes: SFxv_0306 or SFxv_1001 or SFxv_2039 or SFxv_2535

Subsystem: Transport, Outer Membrane Porin